1950683.0 (lanl/friendlyNets), a genome-scale metabolic model of Bacteroidales bacterium UBA6360: subsystems with one or two reactions
The model file names no subsystems; reactions are grouped by the subsystem or pathway that their identifiers have in BiGG, VMH, KEGG or MetaCyc, so a group may be only a fragment of its pathway.

Biosynthesis of siderophore group nonribosomal peptides
- H2O + Isochorismate -> Pyruvate + 2,3-Dihydroxy-2,3-dihydrobenzoate in the cytosol. Isochorismate pyruvate-hydrolase (EC 3.3.2.1), encoded by MDA3822541.1 or MDA3821622.1.

glycerol-3-phosphate to cytochrome bo oxidase electron transfer
- Glycerol-3-phosphate + Ubiquinone-8 -> Glycerone-phosphate + Ubiquinol-8 in the cytosol. sn-glycerol 3-phosphate:ubiquinone-8 oxidoreductase (EC 1.1.5.3, 1.1.99.5), encoded by MDA3821219.1.
- Glycerol-3-phosphate + 2-Demethylmenaquinone 8 -> Glycerone-phosphate + 2-Demethylmenaquinol 8 in the cytosol. anaerobic glycerol-3-phosphate dehydrogenase (EC 1.1.5.3, 1.1.99.5), encoded by MDA3821219.1.

superpathway of (Kdo)2-lipid A biosynthesis
- D-Arabinose5-phosphate <-> D-Ribulose5-phosphate in the cytosol. D-arabinose-5-phosphate aldose-ketose-isomerase (EC 5.3.1.13), encoded by MDA3822542.1 or MDA3822059.1 or MDA3822387.1.

D-arabinose degradation II
- D-Arabinose <-> D-Ribulose in the cytosol. D-arabinose aldose-ketose-isomerase (EC 5.3.1.3), encoded by MDA3822173.1.

Taurine and hypotaurine metabolism
- ATP + Acetate <-> Acetylphosphate + ADP in the cytosol. ATP:acetate phosphotransferase (EC 2.7.2.1, 2.7.2.15), encoded by MDA3821058.1.
- Phosphate + Acetyl-CoA <-> CoA + Acetylphosphate in the cytosol. acetyl-CoA:phosphate acetyltransferase (EC 2.3.1.8), encoded by MDA3822096.1 or MDA3821059.1.

2-deoxy-D-glucose 6-phosphate degradation
- 2-Deoxy-D-gluconate + NAD <-> 3-Dehydro-2-deoxy-D-gluconate + NADH + H+ in the cytosol. 2-deoxy-D-gluconate 3-dehydrogenase (EC 1.1.1.125), encoded by MDA3824285.1.
- 2-Deoxy-D-glucose 6-phosphate + H2O -> 2-Deoxy-D-glucose + Phosphate + H+ in the cytosol. 2-Deoxy-D-glucose 6-phosphate phosphohydrolase (EC 3.1.3.68), encoded by MDA3823917.1.

Cyanoamino acid metabolism
- L-3-Cyanoalanine + L-Glutamate <-> gamma-Glutamyl-beta-cyanoalanine + H2O in the cytosol. (5-Glutamyl)-peptide:amino-acid 5-glutamyltransferase (EC 2.3.2.2), encoded by MDA3821278.1.

L-lysine biosynthesis I
- L-Aspartate4-semialdehyde + Pyruvate -> Dihydrodipicolinate + 2 H2O + H+ in the cytosol. L-Aspartate-4-semialdehyde hydro-lyase (adding pyruvate and cyclizing) (EC 4.2.1.52), encoded by MDA3823982.1.

glycerol degradation I
- Glycerol [cytosol] <-> Glycerol [extracellular space]. glycerol transport in/out via diffusion reversible, encoded by MDA3821916.1.

L-idonate degradation
- GLCN + NADP <-> 5-Dehydrogluconate + NADPH + H+ in the cytosol. D-Gluconate:NADP+ 5-oxidoreductase (EC 1.1.1.69), encoded by MDA3823771.1.

superoxide radicals degradation
- O2 + H2O2 -> 2 O2- + 2 H+ in the cytosol. Superoxide:superoxide oxidoreductase (EC 1.15.1.1), encoded by MDA3823920.1.

choline-O-sulfate degradation
- Choline sulfate + H2O -> Choline + Sulfate + H+ in the cytosol. Choline sulfate sulfohydrolase (EC 3.1.6.6), encoded by MDA3823886.1 or MDA3821777.1 or MDA3824120.1.

Lipid A-core biosynthesis (E. coli K-12)
- kdo2-lipid a + 3 H+ + ADP-L-glycero-D-manno-heptose -> ADP + heptosyl-kdo2-lipidA in the cytosol. heptosyltransferase I (LPS core synthesis) (EC 2.4.-.-), no gene assigned.
- ADP-L-glycero-D-manno-heptose + heptosyl-kdo2-lipidA <-> heptosyl-heptosyl-kdo2-lipidA + ADP in the cytosol. heptosyltransferase II (LPS core synthesis) (EC 2.-.-.-), encoded by MDA3822397.1.

ATP biosynthesis
- ADP [cytosol] + Phosphate [cytosol] + 4 H+ [extracellular space] <-> H2O [cytosol] + ATP [cytosol] + 3 H+ [cytosol]. F(1)-ATPase (EC 3.6.3.14, 7.1.2.2), encoded by MDA3821775.1 or MDA3821774.1 or MDA3821773.1 or (MDA3821502.1 and (MDA3821872.1 or MDA3822400.1 or MDA3824092.1) and (MDA3821871.1 or MDA3824093.1 or MDA3821500.1) and (MDA3821873.1 or MDA3822399.1) and MDA3821501.1).

Tyrosine metabolism
- H+ + Fumarate + Acetoacetate <-> Fumarylacetoacetate + H2O in the cytosol. 4-fumarylacetoacetate fumarylhydrolase (EC 3.7.1.2), encoded by MDA3821479.1.

D-Alanine metabolism
- L-Alanine <-> D-Alanine in the cytosol. alanine racemase (EC 5.1.1.1), encoded by MDA3822916.1 or MDA3823062.1 or MDA3821612.1.
- ATP + 2 D-Alanine -> ADP + Phosphate + H+ + Ala-Ala in the cytosol. D-AlanineD-Alanine ligase (ADP-forming) (EC 6.3.2.4), encoded by MDA3823264.1.

superpathway of methylglyoxal degradation
- D-Lactate + Ubiquinone-8 -> Pyruvate + Ubiquinol-8 in the cytosol. D-lactate dehydrogenase (EC 1.1.-.-, 1.1.2.4, 1.1.5.-), encoded by MDA3821130.1.

aerobic respiration I (cytochrome c)
- NADH + H+ + Ubiquinone-8 -> NAD + Ubiquinol-8 in the cytosol. dihydronicotinamide adenine dinucleotide-coenzyme Q reductase (EC 1.6.5.2, 1.6.5.3, 1.6.5.9), encoded by MDA3823234.1.
- Succinate + Ubiquinone-8 <-> Fumarate + Ubiquinol-8 in the cytosol. fumarate reductase complex (i.e. FRD, involved in anaerobic respiration, repressed in aerobic respiration) (EC 1.3.5.1, 1.3.99.1), encoded by MDA3822666.1 or MDA3822667.1 or MDA3822668.1.

fructoselysine and psicoselysine degradation
- psicoselysine <-> fructoselysine in the cytosol. fructoselysine 3-epimerase (EC 5.1.3.41), encoded by MDA3823071.1.

Synthesis and degradation of ketone bodies
- Succinyl-CoA + Acetoacetate <-> Succinate + Acetoacetyl-CoA in the cytosol. succinyl-CoA:acetoacetate CoA-transferase (EC 2.8.3.5), encoded by MDA3821766.1 and MDA3821767.1.
- Acetyl-CoA + Acetoacetate -> HMG-CoA in the cytosol. (S)-3-hydroxy-3-methylglutaryl-CoA acetoacetate-lyase (acetyl-CoA-forming) (EC 4.1.3.4), no gene assigned.

Selenocompound metabolism
- Selenide + H2O + ATP -> Selenophosphate + Phosphate + AMP + 2 H+ in the cytosol. ATP:selenide, water phosphotransferase (EC 2.7.9.3), encoded by MDA3824139.1.

pyruvate to cytochrome bo oxidase electron transfer
- H2O + Pyruvate + Ubiquinone-8 -> CO2 + Acetate + Ubiquinol-8 in the cytosol. pyruvic (cytochrome b1) dehydrogenase (EC 1.2.2.2, 1.2.5.1), encoded by MDA3823910.1.

long-chain fatty acid activation
- ATP + CoA + ocdca -> PPi + AMP + H+ + strcoa in the cytosol. acyl-coenzyme A ligase (EC 6.2.1.3), encoded by MDA3822228.1 or MDA3822925.1 or MDA3821412.1.
- ATP + CoA + Myristic acid -> PPi + AMP + H+ + Myristoyl-CoA in the cytosol. acyl-coenzyme A ligase (EC 6.2.1.3), encoded by MDA3822228.1 or MDA3822925.1 or MDA3821412.1.

Caprolactam degradation
- 2-Oxepanone + H2O <-> 6-Hydroxyhexanoate + H+ in the cytosol. epsilon-Caprolactone lactonohydrolase (EC 3.1.1.-, 3.1.1.17), encoded by MDA3822321.1.

trehalose biosynthesis I
- UDP-glucose + D-glucose-6-phosphate <-> UDP + Trehalose 6-phosphate in the cytosol. UDPglucose:D-glucose-6-phosphate 1-alpha-D-glucosyltransferase (EC 2.4.1.15), encoded by MDA3824172.1.

D-Glutamine and D-glutamate metabolism
- D-Glutamate + UDP-N-acetylmuramoyl-L-alanine + ATP -> ADP + Phosphate + H+ + UDP-N-acetylmuramoyl-L-alanyl-D-glutamate in the cytosol. UDP-N-acetylmuramoyl-L-alanine:D-glutamate ligase(ADP-forming) (EC 6.3.2.9), encoded by MDA3823563.1.

beta-Alanine metabolism
- beta-Alanine + NADH + 2 H+ <-> 3-Aminopropanal + H2O + NAD in the cytosol. 3-aminopropanal:NAD+ oxidoreductase (EC 1.2.1.-, 1.2.1.19, 1.2.1.3), encoded by MDA3824290.1.

Aminobenzoate degradation
- 4-Nitrophenyl phosphate + H2O -> PNP + Phosphate in the cytosol. 4-Nitrophenyl phosphate phosphohydrolase (EC 3.1.3.1, 3.1.3.2, 3.1.3.41), encoded by MDA3821247.1 or MDA3823014.1.

superpathway of histidine, purine, and pyrimidine biosynthesis
- S-Dihydroorotate + Ubiquinone-8 -> Orotate + Ubiquinol-8 in the cytosol. (S)-dihydroorotate:quinone oxidoreductase (EC 1.3.3.1, 1.3.5.2), encoded by MDA3823057.1.

muropeptide degradation
- L-alanine-D-glutamate <-> L-alanine-L-glutamate in the cytosol. L-alanyl-gamma-glutamate epimerase (EC 5.1.1.-, 5.1.1.20), encoded by MDA3824279.1.

sedoheptulose bisphosphate bypass
- ATP + Sedoheptulose7-phosphate -> ADP + H+ + Sedoheptulose 1,7-bisphosphate in the cytosol. ATP:Sedoheptulose 7-phosphate 1-phosphotransferase (EC 2.7.1.11), encoded by MDA3823722.1 or MDA3821417.1 or MDA3822058.1.

enterobacterial common antigen biosynthesis
- dTDP-4-amino-4,6-dideoxy-D-galactose + 2-Oxoglutarate <-> L-Glutamate + dTDP-4-oxo-6-deoxy-D-glucose in the cytosol. dTDP-4-amino-4,6-dideoxy-D-galactose:2-oxoglutarate aminotransferase (EC 2.6.1.-, 2.6.1.33, 2.6.1.59), encoded by MDA3823486.1.

methanogenesis from trimethylamine
- (CH3)3N + MttC-Proteins + H+ <-> (CH3)2NH + Methylated-MttC-Proteins in the cytosol. trimethylamine-corrinoid protein Co-methyltransferase (EC 2.1.1.250), encoded by MDA3823141.1.

thiamine diphosphate biosynthesis I (E. coli)
- (2R,5Z)-4-methyl-5-[2-(phosphonatooxy)ethylidene]-2,5-dihydro-1,3-thiazole-2-carboxylate + 2 H+ + 4-Amino-2-methyl-5-diphosphomethylpyrimidine -> CO2 + PPi + Thiamine phosphate in the cytosol. thiamin phosphate synthase (EC 2.5.1.3), encoded by MDA3823989.1 or MDA3823991.1.

thiazole biosynthesis II (aerobic bacteria)
- C-terminal Gly-Gly residue + 2 H2O + H+ + (2R,5Z)-4-methyl-5-[2-(phosphonatooxy)ethylidene]-2,5-dihydro-1,3-thiazole-2-carboxylate -> 1-deoxy-D-xylulose5-phosphate + Iminoglycine + C-terminal Gly-NH-CH(2)-C(O)SH residue in the cytosol. thiazole synthase (EC 2.8.1.10), encoded by MDA3823988.1.

pyruvate fermentation to acetate and lactate I
- NAD + CoA + Pyruvate -> NADH + CO2 + Acetyl-CoA in the cytosol. pyruvate:NAD+ 2-oxidoreductase (CoA-acetylating) (EC 1.2.1.-, 1.2.1.M10, 1.2.4.1), encoded by MDA3822126.1.

methylerythritol phosphate pathway I
- Oxidized-flavodoxins + H2O + 1-Hydroxy-2-methyl-2-butenyl 4-diphosphate <-> Reduced-flavodoxins + 2 H+ + 2-C-methyl-D-erythritol2-4-cyclodiphosphate in the cytosol. rxn43581_c0 (EC 1.17.7.3), encoded by MDA3822895.1.

UDP-N-acetyl-beta-L-fucosamine biosynthesis
- UDP-2-acetamido-2,6-dideoxy-beta-L-talose <-> UDP-2-acetamido-2,6-dideoxy-L-galactose(2-) in the cytosol. UDP-2-acetamido-2,6-dideoxy-beta-L-talose 2-epimerase (EC 5.1.3.28), encoded by MDA3824088.1.

lipoate biosynthesis and incorporation III (Bacillus)
- Gcv-H + Octanoyl-ACP <-> N(6)-octanoyl-L-lysine residue + H+ + ACP in the cytosol. octanoyl:GcvH transferase (EC 2.3.1.181), encoded by MDA3823060.1.

glycogen degradation I
- Phosphate + Maltotetraose -> Glucose-1-phosphate + Amylotriose in the cytosol. maltodextrin phosphorylase (EC 2.4.1.1), encoded by MDA3824313.1 or MDA3822625.1 or MDA3823230.1.

Nitrogen metabolism
- Carbamate + 2 H+ -> CO2 + NH3 in the cytosol. carbamate hydro-lyase (EC 3.5.1.110, 4.2.1.104), no gene assigned.

Tryptophan metabolism
- 2-Amino-3-carboxymuconate semialdehyde -> H2O + Quinolinate in the cytosol. rxn02989, no gene assigned.

L-lysine degradation VII
- H2O2 + 2-Oxo-6-aminocaproate -> 5-Aminopentanoate + H2O + CO2 in the cytosol. RXN-8243, no gene assigned.

rubber biosynthesis
- Isopentenyldiphosphate + Farnesyldiphosphate -> trans,trans,cis-Geranylgeranyl diphosphate + PPi + H+ in the cytosol. Farnesyl diphosphate:Isopentenyl diphosphate farnesyl cistransferase (EC 2.5.1.-), no gene assigned.

Biotin metabolism
- 8-Amino-7-oxononanoate + S-Adenosyl-L-methionine -> 7-8-Diaminononanoate + S-Adenosyl-4-methylthio-2-oxobutanoate in the cytosol. S-Adenosyl-L-methionine:8-amino-7-oxononanoate aminotransferase (EC 2.6.1.62), no gene assigned.
- ATP + CO2 + 7-8-Diaminononanoate -> ADP + Phosphate + 3 H+ + Dethiobiotin in the cytosol. 7,8-Diaminononanoate:carbon-dioxide cyclo-ligase (EC 6.3.3.3), no gene assigned.

pyridoxal 5'-phosphate biosynthesis II
- L-Glutamine + ribose-5-phosphate + Glyceraldehyde3-phosphate -> 3 H2O + Phosphate + Pyridoxal phosphate + L-Glutamate + H+ in the cytosol. pyridoxal 5'-phosphate synthase (glutamine hydrolyzing) (EC 4.3.3.6), no gene assigned.

L-histidine degradation II
- H2O + N-Formimino-L-glutamate -> N-formyl-L-glutamate + NH3 in the cytosol. N-formimidoyl-L-glutamate iminohydrolase (EC 3.5.3.13), no gene assigned.
- H2O + N-formyl-L-glutamate -> L-Glutamate + Formate in the cytosol. beta-citryl-L-glutamate hydrolase (EC 3.5.1.68), no gene assigned.

L-histidine degradation V
- Pyruvate + L-Histidine -> L-Alanine in the cytosol. rxn45106_c0 (EC 2.6.1.58), no gene assigned.

mixed acid fermentation
- Phosphate + Oxaloacetate -> Phosphoenolpyruvate + H2CO3 in the cytosol. phosphate:oxaloacetate carboxy-lyase (phosphorylating) (EC 4.1.1.31), no gene assigned.

L-methionine biosynthesis I
- Dehydroalanine -> 2-iminiopropanoate in the cytosol. rxn41492_c0, no gene assigned.
- H2O + 2-iminiopropanoate -> NH3 + Pyruvate in the cytosol. rxn44493_c0, no gene assigned.

L-cysteine degradation II
- L-Cysteine -> H+ + H2S + Dehydroalanine in the cytosol. rxn47875_c0, no gene assigned.